agita_genomic (mishakula-group/Dechloromonas_agitata_GSM): Porphyrin and chlorophyll metabolism
Organism: an organism or community that the file does not name
8 reactions and 3 genes.
The model file names no subsystems; reactions are grouped by the subsystem or pathway that their identifiers have in BiGG, VMH, KEGG or MetaCyc, so a group may be only a fragment of its pathway.

1. Protoporphyrinogen-IX:oxygen oxidoreductase, EC 1.3.3.4
   3 O2-c0 + 2 ProtoporphyrinogenIX-c0 => 6 H2O-c0 + 2 Protoporphyrin-c0  (cytosol)

2. adenosylcobyric acid synthase (glutamine-hydrolysing), EC 6.3.5.10
   Adenosyl cobyrinate diamide-c0 + 4 ATP-c0 + 4 L-Glutamine-c0 + 4 H2O-c0 => Adenosylcobyric acid-c0 + 4 ADP-c0 + 4 L-Glutamate-c0 + 4 H+-c0 + 4 Phosphate-c0  (cytosol)
   Genes: NZ_KI912532_1_704690_703257

3. chlorophyll chlorophyllidohydrolase, EC 3.1.1.14
   Chlorophyll a-c0 + H2O-c0 <=> Chlorophyllide + 2 H+-c0 + Phytol-c0  (cytosol)
   Genes: NZ_KI912532_1_667657_666794
   KEGG R05618; MetaNetX MNXR109716

4. protoheme ferro-lyase (protoporphyrin-forming), EC 4.99.1.1
   Fe2+-c0 + Protoporphyrin-c0 <=> 2 H+-c0 + Heme-c0  (cytosol)

5. chlorophyll chlorophyllidohydrolase, EC 3.1.1.14
   Chlorophyll b-c0 + H2O-c0 <=> Chlorophyllide b-c0 + Phytol-c0  (cytosol)
   Genes: NZ_KI912532_1_667657_666794

6. ATP:cob(I)yrinic acid-a,c-diamide Cobeta-adenosyltransferase, EC 2.5.1.17
   ATP-c0 + Cob(I)yrinate diamide <=> Adenosyl cobyrinate diamide-c0 + Triphosphate-c0  (cytosol)
   Genes: NZ_KI912532_1_1088362_1087787

7. ATP:cobinamide Cobeta-adenosyltransferase, EC 2.5.1.17
   ATP-c0 + Cobinamide <=> Adenosyl cobinamide-c0 + Triphosphate-c0  (cytosol)
   Genes: NZ_KI912532_1_1088362_1087787

8. ATP:cob(I)alamin Co-beta-adenosyltransferase, EC 2.5.1.17
   ATP-c0 + Cbl <=> Calomide-c0 + Triphosphate-c0  (cytosol)
   Genes: NZ_KI912532_1_1088362_1087787